Reactions with no subsystem in an organism or community that the file does not name (part 55 of 107)
Subsystem of modelKMX_COL (edkerk/pcSecYeastSpecies), a genome-scale metabolic model of an organism or community that the file does not name. It holds 17128 reactions and 738 genes.

reaction | equation | compartment | EC | gene rule | PMID
KLMA_20153 folding into c | KLMA 20153 peptide → KLMA 20153 folding | cytoplasm | - | - | -
KLMA_20153 Misfolding | KLMA 20153 folding → KLMA 20153 misfolding | cytoplasm | - | - | -
KLMA_20153 Misfolding | KLMA 20153 misfolding → KLMA 20153 subunit | cytoplasm | - | - | -
r_KLMA_20153_subunit_degradation | 556 ATP + 556 H2O + KLMA 20153 subunit → 556 H+ + 556 ADP + 556 phosphate + 27 L-glycine + 35 L-serine + 18 L-glutamate + 20 L-glutamine + 26 L-aspartate + 21 L-alanine + 33 L-asparagine + 16 L-arginine + 18 L-threonine + 6 L-cysteine + 10 L-tryptophan + 14 L-methionine + 48 L-leucine + 34 L-valine + 21 L-isoleucine + 22 L-lysine + 21 L-proline + 7 L-histidine + 12 L-phenylalanine + 20 L-tyrosine | cytoplasm | - | - | -
KLMA_20155 folding into c | KLMA 20155 peptide → KLMA 20155 folding | cytoplasm | - | - | -
KLMA_20155 Misfolding | KLMA 20155 folding → KLMA 20155 misfolding | cytoplasm | - | - | -
KLMA_20155 Misfolding | KLMA 20155 misfolding → KLMA 20155 subunit | cytoplasm | - | - | -
r_KLMA_20155_subunit_degradation | 917 ATP + 917 H2O + KLMA 20155 subunit → 917 H+ + 917 ADP + 917 phosphate + 45 L-glycine + 53 L-serine + 55 L-glutamate + 26 L-glutamine + 40 L-aspartate + 40 L-alanine + 32 L-asparagine + 36 L-arginine + 40 L-threonine + 16 L-cysteine + 3 L-tryptophan + 13 L-methionine + 79 L-leucine + 46 L-valine + 51 L-isoleucine + 42 L-lysine + 25 L-proline + 23 L-histidine + 25 L-phenylalanine + 17 L-tyrosine | cytoplasm | - | - | -
KLMA_20165 folding into c | KLMA 20165 peptide → KLMA 20165 folding | cytoplasm | - | - | -
KLMA_20165 Misfolding | KLMA 20165 folding → KLMA 20165 misfolding | cytoplasm | - | - | -
KLMA_20165 Misfolding | KLMA 20165 misfolding → KLMA 20165 subunit | cytoplasm | - | - | -
r_KLMA_20165_subunit_degradation | 295 ATP + 295 H2O + KLMA 20165 subunit → 295 H+ + 295 ADP + 295 phosphate + 16 L-glycine + 12 L-serine + 15 L-glutamate + 9 L-glutamine + 18 L-aspartate + 14 L-alanine + 7 L-asparagine + 9 L-arginine + 10 L-threonine + 4 L-cysteine + 2 L-tryptophan + 9 L-methionine + 23 L-leucine + 13 L-valine + 14 L-isoleucine + 24 L-lysine + 16 L-proline + 5 L-histidine + 5 L-phenylalanine + 3 L-tyrosine | cytoplasm | - | - | -
KLMA_20181 folding into c | KLMA 20181 peptide → KLMA 20181 folding | cytoplasm | - | - | -
KLMA_20181 Misfolding | KLMA 20181 folding → KLMA 20181 misfolding | cytoplasm | - | - | -
KLMA_20181 Misfolding | KLMA 20181 misfolding → KLMA 20181 subunit | cytoplasm | - | - | -
r_KLMA_20181_subunit_degradation | 479 ATP + 479 H2O + KLMA 20181 subunit → 479 H+ + 479 ADP + 479 phosphate + 30 L-glycine + 13 L-serine + 29 L-glutamate + 20 L-glutamine + 17 L-aspartate + 20 L-alanine + 14 L-asparagine + 20 L-arginine + 14 L-threonine + 8 L-cysteine + 8 L-tryptophan + 12 L-methionine + 35 L-leucine + 29 L-valine + 21 L-isoleucine + 20 L-lysine + 20 L-proline + 10 L-histidine + 20 L-phenylalanine + 10 L-tyrosine | cytoplasm | - | - | -
KLMA_20193_Post_translation_PSTA_sec_RAC_complex | KLMA 20193 peptide → KLMA 20193 translocate 1 | cytoplasm | - | - | -
KLMA_20193_Post_translation_PSTA_sec_Ssa1_Ydj1_Snl1_complex | ATP + H2O + KLMA 20193 translocate 1 → H+ + ADP + phosphate + KLMA 20193 translocate 2 | cytoplasm | - | - | -
KLMA_20193_Post_translation_PSTA_sec_SEC61SEC63C_complex | KLMA 20193 translocate 2 → KLMA 20193 translocate 3 | cytoplasm | - | - | -
KLMA_20202_Post_translation_PSTA_sec_RAC_complex | KLMA 20202 peptide → KLMA 20202 translocate 1 | cytoplasm | - | - | -
KLMA_20202_Post_translation_PSTA_sec_Ssa1_Ydj1_Snl1_complex | ATP + H2O + KLMA 20202 translocate 1 → H+ + ADP + phosphate + KLMA 20202 translocate 2 | cytoplasm | - | - | -
KLMA_20202_Post_translation_PSTA_sec_SEC61SEC63C_complex | KLMA 20202 translocate 2 → KLMA 20202 translocate 3 | cytoplasm | - | - | -
KLMA_20208_Post_translation_PSTA_sec_RAC_complex | KLMA 20208 peptide → KLMA 20208 translocate 1 | cytoplasm | - | - | -
KLMA_20208_Post_translation_PSTA_sec_Ssa1_Ydj1_Snl1_complex | ATP + H2O + KLMA 20208 translocate 1 → H+ + ADP + phosphate + KLMA 20208 translocate 2 | cytoplasm | - | - | -
KLMA_20208_Post_translation_PSTA_sec_SEC61SEC63C_complex | KLMA 20208 translocate 2 → KLMA 20208 translocate 3 | cytoplasm | - | - | -
KLMA_20220 folding into c | KLMA 20220 peptide → KLMA 20220 folding | cytoplasm | - | - | -
KLMA_20220 Misfolding | KLMA 20220 folding → KLMA 20220 misfolding | cytoplasm | - | - | -
KLMA_20220 Misfolding | KLMA 20220 misfolding → KLMA 20220 subunit | cytoplasm | - | - | -
r_KLMA_20220_subunit_degradation | 534 ATP + 534 H2O + KLMA 20220 subunit → 534 H+ + 534 ADP + 534 phosphate + 49 L-glycine + 26 L-serine + 25 L-glutamate + 16 L-glutamine + 16 L-aspartate + 42 L-alanine + 17 L-asparagine + 14 L-arginine + 21 L-threonine + 6 L-cysteine + 11 L-methionine + 38 L-leucine + 34 L-valine + 26 L-isoleucine + 30 L-lysine + 15 L-proline + 5 L-histidine + 13 L-phenylalanine + 8 L-tyrosine | cytoplasm | - | - | -
KLMA_20221 signal peptide recognition | KLMA 20221 peptide → KLMA 20221 translocate 1 | cytoplasm | - | - | -
KLMA_20221 signal peptide recognition | KLMA 20221 translocate 1 → KLMA 20221 translocate 2 | cytoplasm | - | - | -
Biding of KLMA_20221-SRPC-SRC to the translocator SEC61C SRCPC and SRC dissociation | 2 H2O + 2 GTP + KLMA 20221 translocate 2 → H+ + 2 phosphate + 2 GDP + KLMA 20221 translocate 3 | cytoplasm | - | - | -
Biding of KLMA_20221-SRPC-SRC to the translocator SEC61C alternative SRCPC and SRC dissociation | 2 H2O + 2 GTP + KLMA 20221 translocate 2 → H+ + 2 phosphate + 2 GDP + KLMA 20221 translocate 3 | cytoplasm | - | - | -
KLMA_20246 folding into c | KLMA 20246 peptide → KLMA 20246 folding | cytoplasm | - | - | -
KLMA_20246 Misfolding | KLMA 20246 folding → KLMA 20246 misfolding | cytoplasm | - | - | -
KLMA_20246 Misfolding | KLMA 20246 misfolding → KLMA 20246 subunit | cytoplasm | - | - | -
r_KLMA_20246_subunit_degradation | 516 ATP + 516 H2O + KLMA 20246 subunit → 516 H+ + 516 ADP + 516 phosphate + 19 L-glycine + 36 L-serine + 31 L-glutamate + 15 L-glutamine + 23 L-aspartate + 30 L-alanine + 17 L-asparagine + 12 L-arginine + 31 L-threonine + 4 L-cysteine + 6 L-tryptophan + 7 L-methionine + 43 L-leucine + 20 L-valine + 17 L-isoleucine + 31 L-lysine + 17 L-proline + 7 L-histidine + 20 L-phenylalanine + 12 L-tyrosine | cytoplasm | - | - | -
KLMA_20256 folding into c | KLMA 20256 peptide → KLMA 20256 folding | cytoplasm | - | - | -
KLMA_20256 Misfolding | KLMA 20256 folding → KLMA 20256 misfolding | cytoplasm | - | - | -
KLMA_20256 Misfolding | KLMA 20256 misfolding → KLMA 20256 subunit | cytoplasm | - | - | -
r_KLMA_20256_subunit_degradation | 1173 ATP + 1173 H2O + KLMA 20256 subunit → 1173 H+ + 1173 ADP + 1173 phosphate + 55 L-glycine + 54 L-serine + 65 L-glutamate + 44 L-glutamine + 60 L-aspartate + 53 L-alanine + 49 L-asparagine + 44 L-arginine + 45 L-threonine + 5 L-cysteine + 17 L-tryptophan + 15 L-methionine + 80 L-leucine + 53 L-valine + 70 L-isoleucine + 59 L-lysine + 36 L-proline + 23 L-histidine + 41 L-phenylalanine + 36 L-tyrosine | cytoplasm | - | - | -
KLMA_20258_Post_translation_PSTA_sec_RAC_complex | KLMA 20258 peptide → KLMA 20258 translocate 1 | cytoplasm | - | - | -
KLMA_20258_Post_translation_PSTA_sec_Ssa1_Ydj1_Snl1_complex | ATP + H2O + KLMA 20258 translocate 1 → H+ + ADP + phosphate + KLMA 20258 translocate 2 | cytoplasm | - | - | -
KLMA_20258_Post_translation_PSTA_sec_SEC61SEC63C_complex | KLMA 20258 translocate 2 → KLMA 20258 translocate 3 | cytoplasm | - | - | -
KLMA_20259 folding into c | KLMA 20259 peptide → KLMA 20259 folding | cytoplasm | - | - | -
KLMA_20259 Misfolding | KLMA 20259 folding → KLMA 20259 misfolding | cytoplasm | - | - | -
KLMA_20259 Misfolding | KLMA 20259 misfolding → KLMA 20259 subunit | cytoplasm | - | - | -
r_KLMA_20259_subunit_degradation | 646 ATP + 646 H2O + KLMA 20259 subunit → 646 H+ + 646 ADP + 646 phosphate + 37 L-glycine + 42 L-serine + 35 L-glutamate + 17 L-glutamine + 32 L-aspartate + 27 L-alanine + 13 L-asparagine + 17 L-arginine + 25 L-threonine + 5 L-cysteine + 8 L-tryptophan + 11 L-methionine + 38 L-leucine + 27 L-valine + 37 L-isoleucine + 36 L-lysine + 30 L-proline + 13 L-histidine + 28 L-phenylalanine + 20 L-tyrosine | cytoplasm | - | - | -
KLMA_20262_Post_translation_PSTA_sec_RAC_complex | KLMA 20262 peptide → KLMA 20262 translocate 1 | cytoplasm | - | - | -
KLMA_20262_Post_translation_PSTA_sec_Ssa1_Ydj1_Snl1_complex | ATP + H2O + KLMA 20262 translocate 1 → H+ + ADP + phosphate + KLMA 20262 translocate 2 | cytoplasm | - | - | -
KLMA_20262_Post_translation_PSTA_sec_SEC61SEC63C_complex | KLMA 20262 translocate 2 → KLMA 20262 translocate 3 | cytoplasm | - | - | -
KLMA_20272 signal peptide recognition | KLMA 20272 peptide → KLMA 20272 translocate 1 | cytoplasm | - | - | -
KLMA_20272 signal peptide recognition | KLMA 20272 translocate 1 → KLMA 20272 translocate 2 | cytoplasm | - | - | -
Biding of KLMA_20272-SRPC-SRC to the translocator SEC61C SRCPC and SRC dissociation | 2 H2O + 2 GTP + KLMA 20272 translocate 2 → H+ + 2 phosphate + 2 GDP + KLMA 20272 translocate 3 | cytoplasm | - | - | -
Biding of KLMA_20272-SRPC-SRC to the translocator SEC61C alternative SRCPC and SRC dissociation | 2 H2O + 2 GTP + KLMA 20272 translocate 2 → H+ + 2 phosphate + 2 GDP + KLMA 20272 translocate 3 | cytoplasm | - | - | -
KLMA_20276 folding into c | KLMA 20276 peptide → KLMA 20276 folding | cytoplasm | - | - | -
KLMA_20276 Misfolding | KLMA 20276 folding → KLMA 20276 misfolding | cytoplasm | - | - | -
KLMA_20276 Misfolding | KLMA 20276 misfolding → KLMA 20276 subunit | cytoplasm | - | - | -
r_KLMA_20276_subunit_degradation | 799 ATP + 799 H2O + KLMA 20276 subunit → 799 H+ + 799 ADP + 799 phosphate + 31 L-glycine + 49 L-serine + 45 L-glutamate + 27 L-glutamine + 41 L-aspartate + 30 L-alanine + 29 L-asparagine + 25 L-arginine + 28 L-threonine + 12 L-cysteine + 13 L-tryptophan + 13 L-methionine + 66 L-leucine + 35 L-valine + 38 L-isoleucine + 35 L-lysine + 35 L-proline + 17 L-histidine + 25 L-phenylalanine + 22 L-tyrosine | cytoplasm | - | - | -
KLMA_20284 signal peptide recognition | KLMA 20284 peptide → KLMA 20284 translocate 1 | cytoplasm | - | - | -
KLMA_20284 signal peptide recognition | KLMA 20284 translocate 1 → KLMA 20284 translocate 2 | cytoplasm | - | - | -
Biding of KLMA_20284-SRPC-SRC to the translocator SEC61C SRCPC and SRC dissociation | 2 H2O + 2 GTP + KLMA 20284 translocate 2 → H+ + 2 phosphate + 2 GDP + KLMA 20284 translocate 3 | cytoplasm | - | - | -
Biding of KLMA_20284-SRPC-SRC to the translocator SEC61C alternative SRCPC and SRC dissociation | 2 H2O + 2 GTP + KLMA 20284 translocate 2 → H+ + 2 phosphate + 2 GDP + KLMA 20284 translocate 3 | cytoplasm | - | - | -
KLMA_20288 folding into c | KLMA 20288 peptide → KLMA 20288 folding | cytoplasm | - | - | -
KLMA_20288 Misfolding | KLMA 20288 folding → KLMA 20288 misfolding | cytoplasm | - | - | -
KLMA_20288 Misfolding | KLMA 20288 misfolding → KLMA 20288 subunit | cytoplasm | - | - | -
r_KLMA_20288_subunit_degradation | 640 ATP + 640 H2O + KLMA 20288 subunit → 640 H+ + 640 ADP + 640 phosphate + 34 L-glycine + 35 L-serine + 31 L-glutamate + 11 L-glutamine + 36 L-aspartate + 34 L-alanine + 22 L-asparagine + 13 L-arginine + 32 L-threonine + 2 L-cysteine + 4 L-tryptophan + 7 L-methionine + 49 L-leucine + 38 L-valine + 41 L-isoleucine + 42 L-lysine + 20 L-proline + 13 L-histidine + 16 L-phenylalanine + 14 L-tyrosine | cytoplasm | - | - | -
KLMA_20290 folding into c | KLMA 20290 peptide → KLMA 20290 folding | cytoplasm | - | - | -
KLMA_20290 Misfolding | KLMA 20290 folding → KLMA 20290 misfolding | cytoplasm | - | - | -
KLMA_20290 Misfolding | KLMA 20290 misfolding → KLMA 20290 subunit | cytoplasm | - | - | -
r_KLMA_20290_subunit_degradation | 445 ATP + 445 H2O + KLMA 20290 subunit → 445 H+ + 445 ADP + 445 phosphate + 28 L-glycine + 19 L-serine + 22 L-glutamate + 7 L-glutamine + 22 L-aspartate + 33 L-alanine + 8 L-asparagine + 19 L-arginine + 9 L-threonine + 9 L-cysteine + 2 L-tryptophan + 8 L-methionine + 33 L-leucine + 21 L-valine + 27 L-isoleucine + 20 L-lysine + 19 L-proline + 10 L-histidine + 14 L-phenylalanine + 14 L-tyrosine | cytoplasm | - | - | -
KLMA_20296 folding into c | KLMA 20296 peptide → KLMA 20296 folding | cytoplasm | - | - | -
KLMA_20296 Misfolding | KLMA 20296 folding → KLMA 20296 misfolding | cytoplasm | - | - | -
KLMA_20296 Misfolding | KLMA 20296 misfolding → KLMA 20296 subunit | cytoplasm | - | - | -
r_KLMA_20296_subunit_degradation | 462 ATP + 462 H2O + KLMA 20296 subunit → 462 H+ + 462 ADP + 462 phosphate + 24 L-glycine + 36 L-serine + 19 L-glutamate + 7 L-glutamine + 23 L-aspartate + 24 L-alanine + 14 L-asparagine + 19 L-arginine + 26 L-threonine + 3 L-cysteine + 3 L-tryptophan + 9 L-methionine + 21 L-leucine + 23 L-valine + 31 L-isoleucine + 23 L-lysine + 17 L-proline + 9 L-histidine + 12 L-phenylalanine + 14 L-tyrosine | cytoplasm | - | - | -
KLMA_20304 folding into c | KLMA 20304 peptide → KLMA 20304 folding | cytoplasm | - | - | -
KLMA_20304 Misfolding | KLMA 20304 folding → KLMA 20304 misfolding | cytoplasm | - | - | -
KLMA_20304 Misfolding | KLMA 20304 misfolding → KLMA 20304 subunit | cytoplasm | - | - | -
r_KLMA_20304_subunit_degradation | 464 ATP + 464 H2O + KLMA 20304 subunit → 464 H+ + 464 ADP + 464 phosphate + 28 L-glycine + 38 L-serine + 14 L-glutamate + 21 L-glutamine + 18 L-aspartate + 25 L-alanine + 12 L-asparagine + 6 L-arginine + 25 L-threonine + 4 L-cysteine + 3 L-tryptophan + 5 L-methionine + 36 L-leucine + 34 L-valine + 24 L-isoleucine + 25 L-lysine + 11 L-proline + 7 L-histidine + 13 L-phenylalanine + 9 L-tyrosine | cytoplasm | - | - | -
KLMA_20305 folding into c | KLMA 20305 peptide → KLMA 20305 folding | cytoplasm | - | - | -
KLMA_20305 Misfolding | KLMA 20305 folding → KLMA 20305 misfolding | cytoplasm | - | - | -
KLMA_20305 Misfolding | KLMA 20305 misfolding → KLMA 20305 subunit | cytoplasm | - | - | -
r_KLMA_20305_subunit_degradation | 609 ATP + 609 H2O + KLMA 20305 subunit → 609 H+ + 609 ADP + 609 phosphate + 36 L-glycine + 28 L-serine + 34 L-glutamate + 17 L-glutamine + 22 L-aspartate + 38 L-alanine + 19 L-asparagine + 23 L-arginine + 24 L-threonine + 4 L-cysteine + 2 L-tryptophan + 12 L-methionine + 39 L-leucine + 32 L-valine + 29 L-isoleucine + 33 L-lysine + 26 L-proline + 13 L-histidine + 18 L-phenylalanine + 21 L-tyrosine | cytoplasm | - | - | -
KLMA_20308_Post_translation_PSTA_sec_RAC_complex | KLMA 20308 peptide → KLMA 20308 translocate 1 | cytoplasm | - | - | -
KLMA_20308_Post_translation_PSTA_sec_Ssa1_Ydj1_Snl1_complex | ATP + H2O + KLMA 20308 translocate 1 → H+ + ADP + phosphate + KLMA 20308 translocate 2 | cytoplasm | - | - | -
KLMA_20308_Post_translation_PSTA_sec_SEC61SEC63C_complex | KLMA 20308 translocate 2 → KLMA 20308 translocate 3 | cytoplasm | - | - | -
KLMA_20319 signal peptide recognition | KLMA 20319 peptide → KLMA 20319 translocate 1 | cytoplasm | - | - | -
KLMA_20319 signal peptide recognition | KLMA 20319 translocate 1 → KLMA 20319 translocate 2 | cytoplasm | - | - | -
Biding of KLMA_20319-SRPC-SRC to the translocator SEC61C SRCPC and SRC dissociation | 2 H2O + 2 GTP + KLMA 20319 translocate 2 → H+ + 2 phosphate + 2 GDP + KLMA 20319 translocate 3 | cytoplasm | - | - | -
Biding of KLMA_20319-SRPC-SRC to the translocator SEC61C alternative SRCPC and SRC dissociation | 2 H2O + 2 GTP + KLMA 20319 translocate 2 → H+ + 2 phosphate + 2 GDP + KLMA 20319 translocate 3 | cytoplasm | - | - | -
KLMA_20323_Post_translation_PSTA_sec_RAC_complex | KLMA 20323 peptide → KLMA 20323 translocate 1 | cytoplasm | - | - | -
KLMA_20323_Post_translation_PSTA_sec_Ssa1_Ydj1_Snl1_complex | ATP + H2O + KLMA 20323 translocate 1 → H+ + ADP + phosphate + KLMA 20323 translocate 2 | cytoplasm | - | - | -
KLMA_20323_Post_translation_PSTA_sec_SEC61SEC63C_complex | KLMA 20323 translocate 2 → KLMA 20323 translocate 3 | cytoplasm | - | - | -
KLMA_20326_Post_translation_PSTA_sec_RAC_complex | KLMA 20326 peptide → KLMA 20326 translocate 1 | cytoplasm | - | - | -
KLMA_20326_Post_translation_PSTA_sec_Ssa1_Ydj1_Snl1_complex | ATP + H2O + KLMA 20326 translocate 1 → H+ + ADP + phosphate + KLMA 20326 translocate 2 | cytoplasm | - | - | -
KLMA_20326_Post_translation_PSTA_sec_SEC61SEC63C_complex | KLMA 20326 translocate 2 → KLMA 20326 translocate 3 | cytoplasm | - | - | -
KLMA_20331 folding into c | KLMA 20331 peptide → KLMA 20331 folding | cytoplasm | - | - | -
KLMA_20331 Misfolding | KLMA 20331 folding → KLMA 20331 misfolding | cytoplasm | - | - | -
KLMA_20331 Misfolding | KLMA 20331 misfolding → KLMA 20331 subunit | cytoplasm | - | - | -
r_KLMA_20331_subunit_degradation | 483 ATP + 483 H2O + KLMA 20331 subunit → 483 H+ + 483 ADP + 483 phosphate + 16 L-glycine + 21 L-serine + 34 L-glutamate + 16 L-glutamine + 19 L-aspartate + 22 L-alanine + 19 L-asparagine + 17 L-arginine + 19 L-threonine + 6 L-cysteine + 7 L-tryptophan + 7 L-methionine + 37 L-leucine + 21 L-valine + 9 L-isoleucine + 30 L-lysine + 27 L-proline + 12 L-histidine + 18 L-phenylalanine + 16 L-tyrosine | cytoplasm | - | - | -
KLMA_20332 folding into c | KLMA 20332 peptide → KLMA 20332 folding | cytoplasm | - | - | -
KLMA_20332 Misfolding | KLMA 20332 folding → KLMA 20332 misfolding | cytoplasm | - | - | -
KLMA_20332 Misfolding | KLMA 20332 misfolding → KLMA 20332 subunit | cytoplasm | - | - | -
r_KLMA_20332_subunit_degradation | 898 ATP + 898 H2O + KLMA 20332 subunit → 898 H+ + 898 ADP + 898 phosphate + 52 L-glycine + 39 L-serine + 42 L-glutamate + 14 L-glutamine + 51 L-aspartate + 43 L-alanine + 38 L-asparagine + 19 L-arginine + 53 L-threonine + 14 L-cysteine + 6 L-tryptophan + 9 L-methionine + 58 L-leucine + 49 L-valine + 37 L-isoleucine + 50 L-lysine + 38 L-proline + 14 L-histidine + 33 L-phenylalanine + 33 L-tyrosine | cytoplasm | - | - | -
KLMA_20333 folding into c | KLMA 20333 peptide → KLMA 20333 folding | cytoplasm | - | - | -
KLMA_20333 Misfolding | KLMA 20333 folding → KLMA 20333 misfolding | cytoplasm | - | - | -
KLMA_20333 Misfolding | KLMA 20333 misfolding → KLMA 20333 subunit | cytoplasm | - | - | -
r_KLMA_20333_subunit_degradation | 657 ATP + 657 H2O + KLMA 20333 subunit → 657 H+ + 657 ADP + 657 phosphate + 36 L-glycine + 38 L-serine + 36 L-glutamate + 16 L-glutamine + 26 L-aspartate + 32 L-alanine + 26 L-asparagine + 13 L-arginine + 26 L-threonine + 13 L-cysteine + 3 L-tryptophan + 10 L-methionine + 50 L-leucine + 37 L-valine + 30 L-isoleucine + 38 L-lysine + 24 L-proline + 7 L-histidine + 25 L-phenylalanine + 21 L-tyrosine | cytoplasm | - | - | -
KLMA_20354 folding into c | KLMA 20354 peptide → KLMA 20354 folding | cytoplasm | - | - | -
KLMA_20354 Misfolding | KLMA 20354 folding → KLMA 20354 misfolding | cytoplasm | - | - | -
KLMA_20354 Misfolding | KLMA 20354 misfolding → KLMA 20354 subunit | cytoplasm | - | - | -
r_KLMA_20354_subunit_degradation | 507 ATP + 507 H2O + KLMA 20354 subunit → 507 H+ + 507 ADP + 507 phosphate + 29 L-glycine + 31 L-serine + 21 L-glutamate + 13 L-glutamine + 20 L-aspartate + 44 L-alanine + 20 L-asparagine + 12 L-arginine + 25 L-threonine + 2 L-tryptophan + 4 L-methionine + 39 L-leucine + 30 L-valine + 25 L-isoleucine + 21 L-lysine + 17 L-proline + 14 L-histidine + 13 L-phenylalanine + 11 L-tyrosine | cytoplasm | - | - | -
KLMA_20366 signal peptide recognition | KLMA 20366 peptide → KLMA 20366 translocate 1 | cytoplasm | - | - | -
KLMA_20366 signal peptide recognition | KLMA 20366 translocate 1 → KLMA 20366 translocate 2 | cytoplasm | - | - | -
Biding of KLMA_20366-SRPC-SRC to the translocator SEC61C SRCPC and SRC dissociation | 2 H2O + 2 GTP + KLMA 20366 translocate 2 → H+ + 2 phosphate + 2 GDP + KLMA 20366 translocate 3 | cytoplasm | - | - | -
Biding of KLMA_20366-SRPC-SRC to the translocator SEC61C alternative SRCPC and SRC dissociation | 2 H2O + 2 GTP + KLMA 20366 translocate 2 → H+ + 2 phosphate + 2 GDP + KLMA 20366 translocate 3 | cytoplasm | - | - | -
KLMA_20368_Post_translation_PSTA_sec_RAC_complex | KLMA 20368 peptide → KLMA 20368 translocate 1 | cytoplasm | - | - | -
KLMA_20368_Post_translation_PSTA_sec_Ssa1_Ydj1_Snl1_complex | ATP + H2O + KLMA 20368 translocate 1 → H+ + ADP + phosphate + KLMA 20368 translocate 2 | cytoplasm | - | - | -
KLMA_20368_Post_translation_PSTA_sec_SEC61SEC63C_complex | KLMA 20368 translocate 2 → KLMA 20368 translocate 3 | cytoplasm | - | - | -
KLMA_20370 folding into c | KLMA 20370 peptide → KLMA 20370 folding | cytoplasm | - | - | -
KLMA_20370 Misfolding | KLMA 20370 folding → KLMA 20370 misfolding | cytoplasm | - | - | -
KLMA_20370 Misfolding | KLMA 20370 misfolding → KLMA 20370 subunit | cytoplasm | - | - | -
r_KLMA_20370_subunit_degradation | 633 ATP + 633 H2O + KLMA 20370 subunit → 633 H+ + 633 ADP + 633 phosphate + 30 L-glycine + 38 L-serine + 37 L-glutamate + 23 L-glutamine + 25 L-aspartate + 30 L-alanine + 28 L-asparagine + 15 L-arginine + 26 L-threonine + 2 L-cysteine + 6 L-tryptophan + 5 L-methionine + 52 L-leucine + 26 L-valine + 31 L-isoleucine + 37 L-lysine + 25 L-proline + 7 L-histidine + 29 L-phenylalanine + 16 L-tyrosine | cytoplasm | - | - | -
KLMA_20377 folding into c | KLMA 20377 peptide → KLMA 20377 folding | cytoplasm | - | - | -
KLMA_20377 Misfolding | KLMA 20377 folding → KLMA 20377 misfolding | cytoplasm | - | - | -
KLMA_20377 Misfolding | KLMA 20377 misfolding → KLMA 20377 subunit | cytoplasm | - | - | -
r_KLMA_20377_subunit_degradation | 351 ATP + 351 H2O + KLMA 20377 subunit → 351 H+ + 351 ADP + 351 phosphate + 18 L-glycine + 13 L-serine + 15 L-glutamate + 10 L-glutamine + 22 L-aspartate + 19 L-alanine + 10 L-asparagine + 10 L-arginine + 20 L-threonine + 5 L-cysteine + 3 L-tryptophan + 5 L-methionine + 22 L-leucine + 18 L-valine + 17 L-isoleucine + 19 L-lysine + 13 L-proline + 8 L-histidine + 17 L-phenylalanine + 7 L-tyrosine | cytoplasm | - | - | -
KLMA_20402 signal peptide recognition | KLMA 20402 peptide → KLMA 20402 translocate 1 | cytoplasm | - | - | -
KLMA_20402 signal peptide recognition | KLMA 20402 translocate 1 → KLMA 20402 translocate 2 | cytoplasm | - | - | -
Biding of KLMA_20402-SRPC-SRC to the translocator SEC61C SRCPC and SRC dissociation | 2 H2O + 2 GTP + KLMA 20402 translocate 2 → H+ + 2 phosphate + 2 GDP + KLMA 20402 translocate 3 | cytoplasm | - | - | -
Biding of KLMA_20402-SRPC-SRC to the translocator SEC61C alternative SRCPC and SRC dissociation | 2 H2O + 2 GTP + KLMA 20402 translocate 2 → H+ + 2 phosphate + 2 GDP + KLMA 20402 translocate 3 | cytoplasm | - | - | -
KLMA_20405 signal peptide recognition | KLMA 20405 peptide → KLMA 20405 translocate 1 | cytoplasm | - | - | -
KLMA_20405 signal peptide recognition | KLMA 20405 translocate 1 → KLMA 20405 translocate 2 | cytoplasm | - | - | -
Biding of KLMA_20405-SRPC-SRC to the translocator SEC61C SRCPC and SRC dissociation | 2 H2O + 2 GTP + KLMA 20405 translocate 2 → H+ + 2 phosphate + 2 GDP + KLMA 20405 translocate 3 | cytoplasm | - | - | -
Biding of KLMA_20405-SRPC-SRC to the translocator SEC61C alternative SRCPC and SRC dissociation | 2 H2O + 2 GTP + KLMA 20405 translocate 2 → H+ + 2 phosphate + 2 GDP + KLMA 20405 translocate 3 | cytoplasm | - | - | -
KLMA_20407 folding into c | KLMA 20407 peptide → KLMA 20407 folding | cytoplasm | - | - | -
KLMA_20407 Misfolding | KLMA 20407 folding → KLMA 20407 misfolding | cytoplasm | - | - | -
KLMA_20407 Misfolding | KLMA 20407 misfolding → KLMA 20407 subunit | cytoplasm | - | - | -
r_KLMA_20407_subunit_degradation | 209 ATP + 209 H2O + KLMA 20407 subunit → 209 H+ + 209 ADP + 209 phosphate + 13 L-glycine + 12 L-serine + 14 L-glutamate + 6 L-glutamine + 6 L-aspartate + 5 L-alanine + 9 L-asparagine + L-arginine + 3 L-threonine + 4 L-cysteine + L-tryptophan + 2 L-methionine + 15 L-leucine + 15 L-valine + 5 L-isoleucine + 21 L-lysine + 9 L-proline + L-histidine + 13 L-phenylalanine + 7 L-tyrosine | cytoplasm | - | - | -
KLMA_20413 folding into c | KLMA 20413 peptide → KLMA 20413 folding | cytoplasm | - | - | -
KLMA_20413 Misfolding | KLMA 20413 folding → KLMA 20413 misfolding | cytoplasm | - | - | -
KLMA_20413 Misfolding | KLMA 20413 misfolding → KLMA 20413 subunit | cytoplasm | - | - | -
r_KLMA_20413_subunit_degradation | 717 ATP + 717 H2O + KLMA 20413 subunit → 717 H+ + 717 ADP + 717 phosphate + 52 L-glycine + 32 L-serine + 37 L-glutamate + 16 L-glutamine + 38 L-aspartate + 42 L-alanine + 23 L-asparagine + 20 L-arginine + 31 L-threonine + 9 L-cysteine + 5 L-tryptophan + 7 L-methionine + 48 L-leucine + 44 L-valine + 30 L-isoleucine + 42 L-lysine + 22 L-proline + 9 L-histidine + 24 L-phenylalanine + 22 L-tyrosine | cytoplasm | - | - | -
KLMA_20414 folding into c | KLMA 20414 peptide → KLMA 20414 folding | cytoplasm | - | - | -
KLMA_20414 Misfolding | KLMA 20414 folding → KLMA 20414 misfolding | cytoplasm | - | - | -
KLMA_20414 Misfolding | KLMA 20414 misfolding → KLMA 20414 subunit | cytoplasm | - | - | -
r_KLMA_20414_subunit_degradation | 473 ATP + 473 H2O + KLMA 20414 subunit → 473 H+ + 473 ADP + 473 phosphate + 31 L-glycine + 21 L-serine + 21 L-glutamate + 16 L-glutamine + 23 L-aspartate + 32 L-alanine + 15 L-asparagine + 15 L-arginine + 21 L-threonine + 7 L-cysteine + L-tryptophan + 9 L-methionine + 33 L-leucine + 27 L-valine + 23 L-isoleucine + 26 L-lysine + 18 L-proline + 9 L-histidine + 11 L-phenylalanine + 6 L-tyrosine | cytoplasm | - | - | -
KLMA_20423 signal peptide recognition | KLMA 20423 peptide → KLMA 20423 translocate 1 | cytoplasm | - | - | -
KLMA_20423 signal peptide recognition | KLMA 20423 translocate 1 → KLMA 20423 translocate 2 | cytoplasm | - | - | -
Biding of KLMA_20423-SRPC-SRC to the translocator SEC61C SRCPC and SRC dissociation | 2 H2O + 2 GTP + KLMA 20423 translocate 2 → H+ + 2 phosphate + 2 GDP + KLMA 20423 translocate 3 | cytoplasm | - | - | -
Biding of KLMA_20423-SRPC-SRC to the translocator SEC61C alternative SRCPC and SRC dissociation | 2 H2O + 2 GTP + KLMA 20423 translocate 2 → H+ + 2 phosphate + 2 GDP + KLMA 20423 translocate 3 | cytoplasm | - | - | -
KLMA_20424 signal peptide recognition | KLMA 20424 peptide → KLMA 20424 translocate 1 | cytoplasm | - | - | -
KLMA_20424 signal peptide recognition | KLMA 20424 translocate 1 → KLMA 20424 translocate 2 | cytoplasm | - | - | -
Biding of KLMA_20424-SRPC-SRC to the translocator SEC61C SRCPC and SRC dissociation | 2 H2O + 2 GTP + KLMA 20424 translocate 2 → H+ + 2 phosphate + 2 GDP + KLMA 20424 translocate 3 | cytoplasm | - | - | -
Biding of KLMA_20424-SRPC-SRC to the translocator SEC61C alternative SRCPC and SRC dissociation | 2 H2O + 2 GTP + KLMA 20424 translocate 2 → H+ + 2 phosphate + 2 GDP + KLMA 20424 translocate 3 | cytoplasm | - | - | -
KLMA_20431 folding into c | KLMA 20431 peptide → KLMA 20431 folding | cytoplasm | - | - | -
KLMA_20431 Misfolding | KLMA 20431 folding → KLMA 20431 misfolding | cytoplasm | - | - | -
KLMA_20431 Misfolding | KLMA 20431 misfolding → KLMA 20431 subunit | cytoplasm | - | - | -
r_KLMA_20431_subunit_degradation | 586 ATP + 586 H2O + KLMA 20431 subunit → 586 H+ + 586 ADP + 586 phosphate + 33 L-glycine + 35 L-serine + 31 L-glutamate + 14 L-glutamine + 25 L-aspartate + 21 L-alanine + 23 L-asparagine + 22 L-arginine + 34 L-threonine + 5 L-cysteine + 5 L-tryptophan + 7 L-methionine + 51 L-leucine + 16 L-valine + 31 L-isoleucine + 29 L-lysine + 21 L-proline + 9 L-histidine + 17 L-phenylalanine + 23 L-tyrosine | cytoplasm | - | - | -
KLMA_20433_Post_translation_PSTA_sec_RAC_complex | KLMA 20433 peptide → KLMA 20433 translocate 1 | cytoplasm | - | - | -
KLMA_20433_Post_translation_PSTA_sec_Ssa1_Ydj1_Snl1_complex | ATP + H2O + KLMA 20433 translocate 1 → H+ + ADP + phosphate + KLMA 20433 translocate 2 | cytoplasm | - | - | -
KLMA_20433_Post_translation_PSTA_sec_SEC61SEC63C_complex | KLMA 20433 translocate 2 → KLMA 20433 translocate 3 | cytoplasm | - | - | -
KLMA_20447 folding into c | KLMA 20447 peptide → KLMA 20447 folding | cytoplasm | - | - | -
KLMA_20447 Misfolding | KLMA 20447 folding → KLMA 20447 misfolding | cytoplasm | - | - | -
KLMA_20447 Misfolding | KLMA 20447 misfolding → KLMA 20447 subunit | cytoplasm | - | - | -
r_KLMA_20447_subunit_degradation | 664 ATP + 664 H2O + KLMA 20447 subunit → 664 H+ + 664 ADP + 664 phosphate + 10 L-glycine + 37 L-serine + 47 L-glutamate + 18 L-glutamine + 41 L-aspartate + 19 L-alanine + 29 L-asparagine + 18 L-arginine + 24 L-threonine + 5 L-cysteine + 5 L-tryptophan + 10 L-methionine + 48 L-leucine + 27 L-valine + 49 L-isoleucine + 35 L-lysine + 23 L-proline + 12 L-histidine + 29 L-phenylalanine + 26 L-tyrosine | cytoplasm | - | - | -
KLMA_20454 folding into c | KLMA 20454 peptide → KLMA 20454 folding | cytoplasm | - | - | -
KLMA_20454 Misfolding | KLMA 20454 folding → KLMA 20454 misfolding | cytoplasm | - | - | -
KLMA_20454 Misfolding | KLMA 20454 misfolding → KLMA 20454 subunit | cytoplasm | - | - | -
r_KLMA_20454_subunit_degradation | 517 ATP + 517 H2O + KLMA 20454 subunit → 517 H+ + 517 ADP + 517 phosphate + 27 L-glycine + 41 L-serine + 16 L-glutamate + 19 L-glutamine + 22 L-aspartate + 34 L-alanine + 16 L-asparagine + 5 L-arginine + 21 L-threonine + 7 L-cysteine + 4 L-tryptophan + 6 L-methionine + 41 L-leucine + 30 L-valine + 26 L-isoleucine + 25 L-lysine + 21 L-proline + 13 L-histidine + 16 L-phenylalanine + 9 L-tyrosine | cytoplasm | - | - | -
KLMA_20459 folding into c | KLMA 20459 peptide → KLMA 20459 folding | cytoplasm | - | - | -
KLMA_20459 Misfolding | KLMA 20459 folding → KLMA 20459 misfolding | cytoplasm | - | - | -
KLMA_20459 Misfolding | KLMA 20459 misfolding → KLMA 20459 subunit | cytoplasm | - | - | -
r_KLMA_20459_subunit_degradation | 832 ATP + 832 H2O + KLMA 20459 subunit → 832 H+ + 832 ADP + 832 phosphate + 47 L-glycine + 38 L-serine + 56 L-glutamate + 24 L-glutamine + 44 L-aspartate + 60 L-alanine + 30 L-asparagine + 29 L-arginine + 50 L-threonine + 5 L-cysteine + L-tryptophan + 9 L-methionine + 49 L-leucine + 45 L-valine + 37 L-isoleucine + 47 L-lysine + 28 L-proline + 5 L-histidine + 24 L-phenylalanine + 13 L-tyrosine | cytoplasm | - | - | -
KLMA_20462_Post_translation_PSTA_sec_RAC_complex | KLMA 20462 peptide → KLMA 20462 translocate 1 | cytoplasm | - | - | -
KLMA_20462_Post_translation_PSTA_sec_Ssa1_Ydj1_Snl1_complex | ATP + H2O + KLMA 20462 translocate 1 → H+ + ADP + phosphate + KLMA 20462 translocate 2 | cytoplasm | - | - | -
KLMA_20462_Post_translation_PSTA_sec_SEC61SEC63C_complex | KLMA 20462 translocate 2 → KLMA 20462 translocate 3 | cytoplasm | - | - | -
KLMA_20468 signal peptide recognition | KLMA 20468 peptide → KLMA 20468 translocate 1 | cytoplasm | - | - | -
KLMA_20468 signal peptide recognition | KLMA 20468 translocate 1 → KLMA 20468 translocate 2 | cytoplasm | - | - | -
Biding of KLMA_20468-SRPC-SRC to the translocator SEC61C SRCPC and SRC dissociation | 2 H2O + 2 GTP + KLMA 20468 translocate 2 → H+ + 2 phosphate + 2 GDP + KLMA 20468 translocate 3 | cytoplasm | - | - | -
Biding of KLMA_20468-SRPC-SRC to the translocator SEC61C alternative SRCPC and SRC dissociation | 2 H2O + 2 GTP + KLMA 20468 translocate 2 → H+ + 2 phosphate + 2 GDP + KLMA 20468 translocate 3 | cytoplasm | - | - | -
KLMA_20471 signal peptide recognition | KLMA 20471 peptide → KLMA 20471 translocate 1 | cytoplasm | - | - | -
KLMA_20471 signal peptide recognition | KLMA 20471 translocate 1 → KLMA 20471 translocate 2 | cytoplasm | - | - | -
Biding of KLMA_20471-SRPC-SRC to the translocator SEC61C SRCPC and SRC dissociation | 2 H2O + 2 GTP + KLMA 20471 translocate 2 → H+ + 2 phosphate + 2 GDP + KLMA 20471 translocate 3 | cytoplasm | - | - | -
Biding of KLMA_20471-SRPC-SRC to the translocator SEC61C alternative SRCPC and SRC dissociation | 2 H2O + 2 GTP + KLMA 20471 translocate 2 → H+ + 2 phosphate + 2 GDP + KLMA 20471 translocate 3 | cytoplasm | - | - | -
KLMA_20473 folding into c | KLMA 20473 peptide → KLMA 20473 folding | cytoplasm | - | - | -
KLMA_20473 Misfolding | KLMA 20473 folding → KLMA 20473 misfolding | cytoplasm | - | - | -
KLMA_20473 Misfolding | KLMA 20473 misfolding → KLMA 20473 subunit | cytoplasm | - | - | -
r_KLMA_20473_subunit_degradation | 2672 ATP + 2672 H2O + KLMA 20473 subunit → 2672 H+ + 2672 ADP + 2672 phosphate + 92 L-glycine + 205 L-serine + 140 L-glutamate + 83 L-glutamine + 125 L-aspartate + 83 L-alanine + 150 L-asparagine + 95 L-arginine + 131 L-threonine + 27 L-cysteine + 19 L-tryptophan + 56 L-methionine + 178 L-leucine + 104 L-valine + 128 L-isoleucine + 166 L-lysine + 80 L-proline + 46 L-histidine + 88 L-phenylalanine + 61 L-tyrosine | cytoplasm | - | - | -
KLMA_20483 folding into c | KLMA 20483 peptide → KLMA 20483 folding | cytoplasm | - | - | -
KLMA_20483 Misfolding | KLMA 20483 folding → KLMA 20483 misfolding | cytoplasm | - | - | -
KLMA_20483 Misfolding | KLMA 20483 misfolding → KLMA 20483 subunit | cytoplasm | - | - | -
r_KLMA_20483_subunit_degradation | 470 ATP + 470 H2O + KLMA 20483 subunit → 470 H+ + 470 ADP + 470 phosphate + 30 L-glycine + 27 L-serine + 26 L-glutamate + 6 L-glutamine + 20 L-aspartate + 37 L-alanine + 16 L-asparagine + 13 L-arginine + 16 L-threonine + 2 L-cysteine + 4 L-tryptophan + 7 L-methionine + 42 L-leucine + 29 L-valine + 23 L-isoleucine + 23 L-lysine + 22 L-proline + 6 L-histidine + 9 L-phenylalanine + 5 L-tyrosine | cytoplasm | - | - | -
KLMA_20485 signal peptide recognition | KLMA 20485 peptide → KLMA 20485 translocate 1 | cytoplasm | - | - | -
KLMA_20485 signal peptide recognition | KLMA 20485 translocate 1 → KLMA 20485 translocate 2 | cytoplasm | - | - | -
Biding of KLMA_20485-SRPC-SRC to the translocator SEC61C SRCPC and SRC dissociation | 2 H2O + 2 GTP + KLMA 20485 translocate 2 → H+ + 2 phosphate + 2 GDP + KLMA 20485 translocate 3 | cytoplasm | - | - | -
Biding of KLMA_20485-SRPC-SRC to the translocator SEC61C alternative SRCPC and SRC dissociation | 2 H2O + 2 GTP + KLMA 20485 translocate 2 → H+ + 2 phosphate + 2 GDP + KLMA 20485 translocate 3 | cytoplasm | - | - | -
KLMA_20490 signal peptide recognition | KLMA 20490 peptide → KLMA 20490 translocate 1 | cytoplasm | - | - | -
KLMA_20490 signal peptide recognition | KLMA 20490 translocate 1 → KLMA 20490 translocate 2 | cytoplasm | - | - | -
Biding of KLMA_20490-SRPC-SRC to the translocator SEC61C SRCPC and SRC dissociation | 2 H2O + 2 GTP + KLMA 20490 translocate 2 → H+ + 2 phosphate + 2 GDP + KLMA 20490 translocate 3 | cytoplasm | - | - | -
Biding of KLMA_20490-SRPC-SRC to the translocator SEC61C alternative SRCPC and SRC dissociation | 2 H2O + 2 GTP + KLMA 20490 translocate 2 → H+ + 2 phosphate + 2 GDP + KLMA 20490 translocate 3 | cytoplasm | - | - | -
KLMA_20493 folding into c | KLMA 20493 peptide → KLMA 20493 folding | cytoplasm | - | - | -
KLMA_20493 Misfolding | KLMA 20493 folding → KLMA 20493 misfolding | cytoplasm | - | - | -
KLMA_20493 Misfolding | KLMA 20493 misfolding → KLMA 20493 subunit | cytoplasm | - | - | -
r_KLMA_20493_subunit_degradation | 773 ATP + 773 H2O + KLMA 20493 subunit → 773 H+ + 773 ADP + 773 phosphate + 30 L-glycine + 35 L-serine + 54 L-glutamate + 18 L-glutamine + 29 L-aspartate + 35 L-alanine + 37 L-asparagine + 23 L-arginine + 37 L-threonine + 9 L-cysteine + 4 L-tryptophan + 8 L-methionine + 60 L-leucine + 32 L-valine + 49 L-isoleucine + 45 L-lysine + 31 L-proline + 14 L-histidine + 23 L-phenylalanine + 23 L-tyrosine | cytoplasm | - | - | -
KLMA_20505_Post_translation_PSTA_sec_RAC_complex | KLMA 20505 peptide → KLMA 20505 translocate 1 | cytoplasm | - | - | -
KLMA_20505_Post_translation_PSTA_sec_Ssa1_Ydj1_Snl1_complex | ATP + H2O + KLMA 20505 translocate 1 → H+ + ADP + phosphate + KLMA 20505 translocate 2 | cytoplasm | - | - | -
KLMA_20505_Post_translation_PSTA_sec_SEC61SEC63C_complex | KLMA 20505 translocate 2 → KLMA 20505 translocate 3 | cytoplasm | - | - | -
KLMA_20544_Post_translation_PSTA_sec_RAC_complex | KLMA 20544 peptide → KLMA 20544 translocate 1 | cytoplasm | - | - | -
KLMA_20544_Post_translation_PSTA_sec_Ssa1_Ydj1_Snl1_complex | ATP + H2O + KLMA 20544 translocate 1 → H+ + ADP + phosphate + KLMA 20544 translocate 2 | cytoplasm | - | - | -
KLMA_20544_Post_translation_PSTA_sec_SEC61SEC63C_complex | KLMA 20544 translocate 2 → KLMA 20544 translocate 3 | cytoplasm | - | - | -
KLMA_20551 signal peptide recognition | KLMA 20551 peptide → KLMA 20551 translocate 1 | cytoplasm | - | - | -
KLMA_20551 signal peptide recognition | KLMA 20551 translocate 1 → KLMA 20551 translocate 2 | cytoplasm | - | - | -
Biding of KLMA_20551-SRPC-SRC to the translocator SEC61C SRCPC and SRC dissociation | 2 H2O + 2 GTP + KLMA 20551 translocate 2 → H+ + 2 phosphate + 2 GDP + KLMA 20551 translocate 3 | cytoplasm | - | - | -
Biding of KLMA_20551-SRPC-SRC to the translocator SEC61C alternative SRCPC and SRC dissociation | 2 H2O + 2 GTP + KLMA 20551 translocate 2 → H+ + 2 phosphate + 2 GDP + KLMA 20551 translocate 3 | cytoplasm | - | - | -
KLMA_20552 folding into c | KLMA 20552 peptide → KLMA 20552 folding | cytoplasm | - | - | -
KLMA_20552 Misfolding | KLMA 20552 folding → KLMA 20552 misfolding | cytoplasm | - | - | -
KLMA_20552 Misfolding | KLMA 20552 misfolding → KLMA 20552 subunit | cytoplasm | - | - | -
r_KLMA_20552_subunit_degradation | 543 ATP + 543 H2O + KLMA 20552 subunit → 543 H+ + 543 ADP + 543 phosphate + 27 L-glycine + 21 L-serine + 40 L-glutamate + 13 L-glutamine + 37 L-aspartate + 29 L-alanine + 17 L-asparagine + 15 L-arginine + 23 L-threonine + 6 L-cysteine + 5 L-tryptophan + 11 L-methionine + 39 L-leucine + 31 L-valine + 18 L-isoleucine + 21 L-lysine + 17 L-proline + 10 L-histidine + 17 L-phenylalanine + 22 L-tyrosine | cytoplasm | - | - | -
KLMA_20566 folding into c | KLMA 20566 peptide → KLMA 20566 folding | cytoplasm | - | - | -
KLMA_20566 Misfolding | KLMA 20566 folding → KLMA 20566 misfolding | cytoplasm | - | - | -
KLMA_20566 Misfolding | KLMA 20566 misfolding → KLMA 20566 subunit | cytoplasm | - | - | -